De Novo Triacylglycerol Biosynthesis TG(18:1(11Z)/22:6(4Z,7Z,10Z,13Z,16Z,19Z)/18:3(9Z,12Z,15Z)) (SMP0022131, PW023006)

Organism: Homo sapiens
Category: Metabolite Pathway / Metabolic

Reactions and transport:
1. NADH + Dihydroxyacetone phosphate + Hydrogen Ion => NAD + Glycerol 3-phosphate; enzyme: Glycerol-3-phosphate dehydrogenase [NAD(+)], cytoplasmic (GPD1)
2. Glycerol 3-phosphate + cis-Vaccenoyl-CoA => Coenzyme A + LPA(18:1(11Z)/0:0); enzyme: Glycerol-3-phosphate acyltransferase 1, mitochondrial (GPAM)
3. Docosahexaenoyl-CoA + LPA(18:1(11Z)/0:0) => Coenzyme A + PA(18:1(11Z)/22:6(4Z,7Z,10Z,13Z,16Z,19Z)); enzyme: 1-acyl-sn-glycerol-3-phosphate acyltransferase alpha (AGPAT1)
4. Water + PA(18:1(11Z)/22:6(4Z,7Z,10Z,13Z,16Z,19Z)) => DG(18:1(11Z)/22:6(4Z,7Z,10Z,13Z,16Z,19Z)/0:0) + Phosphate; enzyme: Phosphatidate phosphatase LPIN1 (LPIN1)
5. alpha-Linolenoyl-CoA + DG(18:1(11Z)/22:6(4Z,7Z,10Z,13Z,16Z,19Z)/0:0) => Coenzyme A + TG(18:1(11Z)/22:6(4Z,7Z,10Z,13Z,16Z,19Z)/18:3(9Z,12Z,15Z)); enzyme: Diacylglycerol O-acyltransferase 1 (DGAT1)

Linked pathways:
Glycolysis via Dihydroxyacetone phosphate

Proteins:
Glycerol-3-phosphate acyltransferase 1, mitochondrial (GPAM, Q9HCL2); Glycerol-3-phosphate dehydrogenase [NAD(+)], cytoplasmic (GPD1, P21695); 1-acyl-sn-glycerol-3-phosphate acyltransferase alpha (AGPAT1, Q99943); Diacylglycerol O-acyltransferase 1 (DGAT1, O75907); Phosphatidate phosphatase LPIN1 (LPIN1, Q14693)

Metabolites:
Coenzyme A; DG(18:1(11Z)/22:6(4Z,7Z,10Z,13Z,16Z,19Z)/0:0); Dihydroxyacetone phosphate; Docosahexaenoyl-CoA; Glycerol 3-phosphate; Hydrogen Ion; LPA(18:1(11Z)/0:0); NAD; NADH; PA(18:1(11Z)/22:6(4Z,7Z,10Z,13Z,16Z,19Z)); Phosphate; TG(18:1(11Z)/22:6(4Z,7Z,10Z,13Z,16Z,19Z)/18:3(9Z,12Z,15Z)); Water; alpha-Linolenoyl-CoA; cis-Vaccenoyl-CoA

Description:
A triglyceride (TG, triacylglycerol, TAG, or triacylglyceride) is an ester derived from glycerol and three fatty acids. Triglycerides are the main constituents of body fat in humans and other animals, as well as vegetable fat. They are also present in the blood to enable the bidirectional transference of adipose fat and blood glucose from the liver, and are a major component of human skin oils. (Wikipedia) De novo biosynthesis of triglycerides is also known as the phosphatidic acid pathway, and it is mainly associated with the liver and adipose tissue. All membrane-localized enzymes are coloured dark green in the image. First, dihydroxyacetone phosphate (or glycerone phosphate) from glycolysis is used by the cytosolic enzyme glycerol-3-phosphate dehydrogenase [NAD(+)] to synthesize sn-glycerol 3-phosphate. Second, the mitochondrial outer membrane enzyme glycerol-3-phosphate acyltransferase esterifies an acyl-group to the sn-1 position of sn-glycerol 3-phosphate to form 1-acyl-sn-glycerol 3-phosphate (lysophosphatidic acid or LPA). The next three steps are localized to the endoplasmic reticulum membrane. The enzyme 1-acyl-sn-glycerol-3-phosphate acyltransferase converts LPA into phosphatidic acid (1,2-diacyl-sn-glycerol 3-phosphate) by esterifying an acyl-group to the sn-2 position of the glycerol backbone. Next, magnesium-dependent phosphatidate phosphatase catalyzes the conversion of phosphatidic acid into diacylglycerol. Last, the enzyme diacylglycerol O-acyltransferase synthesizes triacylglycerol from diacylglycerol and a fatty acyl-CoA.

References:
PMID 18238778, PMID 21873652, PMID 16214399, PMID 8944226, PMID 24549054, PMID 7772607, PMID 14702039, PMID 17974005